workspaceWorkingMsiModel25Aug (franciscozorrilla/Chalmers-iGEM2018): Pentose Phosphate Pathway
Organism: an organism or community that the file does not name
3 reactions.

1. phosphopentomutase
   alpha-D-Ribose 1-phosphate <-> alpha-D-Ribose 5-phosphate  (system)

2. transketolase, EC 2.2.1.1
   alpha-D-Ribose 5-phosphate + D-Xylulose 5-phosphate <-> Glyceraldehyde 3-phosphate + Sedoheptulose 7-phosphate  (system)

3. transketolase, EC 2.2.1.1
   D-Erythrose 4-phosphate + D-Xylulose 5-phosphate <-> D-Fructose 6-phosphate + Glyceraldehyde 3-phosphate  (system)